Pathway: Purine metabolism - Bacillus sp. Man122
KEGG pathway bacm00230
Organism: Bacillus sp. Man122 (Prokaryotes > Bacteria > Bacilli > Bacillus)
Projected from a reference pathway through KEGG orthologs, so not all of it need apply to this organism.
Only part of this genome's gene assignments is listed here.
Class: Metabolism > Nucleotide metabolism

De novo purine biosynthesis, PRPP + glutamine => IMP (module M00048, complete in this genome):
(1) 5-Phospho-alpha-D-ribose 1-diphosphate + L-Glutamine => 5-Phosphoribosylamine. 5-Phosphoribosylamine + Diphosphate + L-Glutamate <=> L-Glutamine + 5-Phospho-alpha-D-ribose 1-diphosphate + H2O (R01072, EC 2.4.2.14). Catalysed by amidophosphoribosyltransferase: purF (MAK48_03590).
(2) 5-Phosphoribosylamine => 5'-Phosphoribosylglycinamide. Reaction R04144.
(3) 5'-Phosphoribosylglycinamide => 5'-Phosphoribosyl-N-formylglycinamide. Reaction R04325 or R06974.
(4) 5'-Phosphoribosyl-N-formylglycinamide => 2-(Formamido)-N1-(5'-phosphoribosyl)acetamidine. ATP + 5'-Phosphoribosyl-N-formylglycinamide + L-Glutamine + H2O <=> ADP + Orthophosphate + 2-(Formamido)-N1-(5'-phosphoribosyl)acetamidine + L-Glutamate (R04463, EC 6.3.5.3). Catalysed by phosphoribosylformylglycinamidine synthase subunit PurS: purS (MAK48_03575); phosphoribosylformylglycinamidine synthase subunit PurQ / glutaminase: purQ (MAK48_03580); phosphoribosylformylglycinamidine synthase subunit PurL: purL (MAK48_03585).
(5) 2-(Formamido)-N1-(5'-phosphoribosyl)acetamidine => Aminoimidazole ribotide. ATP + 2-(Formamido)-N1-(5'-phosphoribosyl)acetamidine <=> ADP + Orthophosphate + Aminoimidazole ribotide (R04208, EC 6.3.3.1). Catalysed by phosphoribosylformylglycinamidine cyclo-ligase: purM (MAK48_03595).
(6) Aminoimidazole ribotide => 5-Carboxyamino-1-(5-phospho-D-ribosyl)imidazole. ATP + Aminoimidazole ribotide + HCO3- <=> ADP + Orthophosphate + 5-Carboxyamino-1-(5-phospho-D-ribosyl)imidazole (R07404, EC 6.3.4.18). Catalysed by 5-(carboxyamino)imidazole ribonucleotide synthase: purK (MAK48_03560).
(7) 5-Carboxyamino-1-(5-phospho-D-ribosyl)imidazole <=> 1-(5-Phospho-D-ribosyl)-5-amino-4-imidazolecarboxylate. Reaction R07405.
(8) 1-(5-Phospho-D-ribosyl)-5-amino-4-imidazolecarboxylate <=> 1-(5'-Phosphoribosyl)-5-amino-4-(N-succinocarboxamide)-imidazole. Reaction R04591.
(9) 1-(5'-Phosphoribosyl)-5-amino-4-(N-succinocarboxamide)-imidazole <=> 1-(5'-Phosphoribosyl)-5-amino-4-imidazolecarboxamide. 1-(5'-Phosphoribosyl)-5-amino-4-(N-succinocarboxamide)-imidazole <=> Fumarate + 1-(5'-Phosphoribosyl)-5-amino-4-imidazolecarboxamide (R04559, EC 4.3.2.2). Catalysed by adenylosuccinate lyase: purB (MAK48_03565).
(10) 1-(5'-Phosphoribosyl)-5-amino-4-imidazolecarboxamide => 1-(5'-Phosphoribosyl)-5-formamido-4-imidazolecarboxamide. 10-Formyltetrahydrofolate + 1-(5'-Phosphoribosyl)-5-amino-4-imidazolecarboxamide <=> Tetrahydrofolate + 1-(5'-Phosphoribosyl)-5-formamido-4-imidazolecarboxamide (R04560, EC 2.1.2.3). Catalysed by phosphoribosylaminoimidazolecarboxamide formyltransferase / IMP cyclohydrolase: purH (MAK48_03605).
(11) 1-(5'-Phosphoribosyl)-5-formamido-4-imidazolecarboxamide <=> IMP. IMP + H2O <=> 1-(5'-Phosphoribosyl)-5-formamido-4-imidazolecarboxamide (R01127, EC 3.5.4.10). Catalysed by phosphoribosylaminoimidazolecarboxamide formyltransferase / IMP cyclohydrolase: purH.

Adenine ribonucleotide biosynthesis, IMP => ADP,ATP (module M00049, complete in this genome):
(1) IMP => N6-(1,2-Dicarboxyethyl)-AMP. GTP + IMP + L-Aspartate <=> GDP + Orthophosphate + N6-(1,2-Dicarboxyethyl)-AMP (R01135, EC 6.3.4.4). Catalysed by adenylosuccinate synthase: purA (MAK48_20915).
(2) N6-(1,2-Dicarboxyethyl)-AMP => AMP. N6-(1,2-Dicarboxyethyl)-AMP <=> Fumarate + AMP (R01083, EC 4.3.2.2). Catalysed by adenylosuccinate lyase: purB.
(3) AMP <=> ADP. Reaction R00127 or R00333.
(4) ADP <=> ATP. ATP + NDP <=> ADP + Nucleoside triphosphate (R00331, EC 2.7.4.6). Catalysed by nucleoside-diphosphate kinase: ndk (MAK48_11530).

Guanine ribonucleotide biosynthesis, IMP => GDP,GTP (module M00050, partly present):
(1) IMP => Xanthosine 5'-phosphate. Reaction R01130.
(2) Xanthosine 5'-phosphate => GMP. ATP + Xanthosine 5'-phosphate + Ammonia <=> AMP + Diphosphate + GMP (R01230, EC 6.3.5.2). Catalysed by GMP synthase (glutamine-hydrolysing): guaA (MAK48_03525). Alternatively: ATP + Xanthosine 5'-phosphate + L-Glutamine + H2O <=> AMP + Diphosphate + GMP + L-Glutamate (R01231, EC 6.3.5.2). Catalysed by GMP synthase (glutamine-hydrolysing): guaA.
(3) GMP <=> GDP. Reaction R00332.
(4) GDP <=> GTP. ATP + GDP <=> ADP + GTP (R00330, EC 2.7.4.6). Catalysed by nucleoside-diphosphate kinase: ndk.

Guanine ribonucleotide degradation, GMP => Urate (module M00959, partly present):
(1) GMP => Guanosine. Reaction R01227.
(2) Guanosine <=> Guanine. Guanosine + Orthophosphate <=> Guanine + alpha-D-Ribose 1-phosphate (R02147, EC 2.4.2.1). Catalysed by purine-nucleoside phosphorylase: deoD (MAK48_10855).
(3) Guanine => Xanthine. Guanine + H2O <=> Xanthine + Ammonia (R01676, EC 3.5.4.3). Catalysed by guanine deaminase: guaD (MAK48_07180).
(4) Xanthine => Urate. Reaction R02103 or R02107.

Further reactions:
  Inosine <=> Hypoxanthine. Inosine + Orthophosphate <=> Hypoxanthine + alpha-D-Ribose 1-phosphate (R01863, EC 2.4.2.1). Catalysed by purine-nucleoside phosphorylase: deoD.
  Hypoxanthine => IMP. IMP + Diphosphate <=> Hypoxanthine + 5-Phospho-alpha-D-ribose 1-diphosphate (R01132, EC 2.4.2.8). Catalysed by hypoxanthine phosphoribosyltransferase: hpt (MAK48_00410).
  Adenine <=> Deoxyadenosine. Deoxyadenosine + Orthophosphate <=> Adenine + 2-Deoxy-D-ribose 1-phosphate (R02557, EC 2.4.2.1). Catalysed by purine-nucleoside phosphorylase: deoD.
  Deoxyadenosine => dAMP. ATP + Deoxyadenosine <=> ADP + dAMP (R02089, EC 2.7.1.76). Catalysed by deoxyadenosine/deoxycytidine kinase: dck (MAK48_00100).
  dADP <=> dATP. ATP + dADP <=> ADP + dATP (R01137, EC 2.7.4.6). Catalysed by nucleoside-diphosphate kinase: ndk.
  Deoxyinosine <=> Hypoxanthine. Deoxyinosine + Orthophosphate <=> Hypoxanthine + 2-Deoxy-D-ribose 1-phosphate (R02748, EC 2.4.2.1). Catalysed by purine-nucleoside phosphorylase: deoD.
  Adenosine <=> Adenine. Adenosine + Orthophosphate <=> Adenine + alpha-D-Ribose 1-phosphate (R01561, EC 2.4.2.1). Catalysed by purine-nucleoside phosphorylase: deoD.
  Xanthine => Xanthosine 5'-phosphate. Xanthosine 5'-phosphate + Diphosphate <=> Xanthine + 5-Phospho-alpha-D-ribose 1-diphosphate (R02142, EC 2.4.2.22, 2.4.2.8). Catalysed by hypoxanthine phosphoribosyltransferase: hpt; xanthine phosphoribosyltransferase: xpt (MAK48_11185).
  Xanthosine <=> Xanthine. Xanthosine + Orthophosphate <=> Xanthine + alpha-D-Ribose 1-phosphate (R02297, EC 2.4.2.1). Catalysed by purine-nucleoside phosphorylase: deoD.
  Urea => HCO3- + Ammonia. Urea + 2 H2O <=> HCO3- + 2 Ammonia (R13420, EC 3.5.1.5). Catalysed by urease subunit alpha: ureC (MAK48_18915); urease subunit beta: ureB (MAK48_18920); urease subunit gamma: ureA (MAK48_18925).
  GMP => IMP. IMP + Ammonia + NADP+ <=> GMP + NADPH + H+ (R01134, EC 1.7.1.7). Catalysed by GMP reductase: guaC (MAK48_16570).
  Guanine => GMP. GMP + Diphosphate <=> Guanine + 5-Phospho-alpha-D-ribose 1-diphosphate (R01229, EC 2.4.2.22, 2.4.2.8). Catalysed by hypoxanthine phosphoribosyltransferase: hpt; xanthine phosphoribosyltransferase: xpt.
  dGDP <=> dGTP. ATP + dGDP <=> ADP + dGTP (R01857, EC 2.7.4.6). Catalysed by nucleoside-diphosphate kinase: ndk.
  N6-Succino-2-amino-2'-deoxyadenylate => dZMP. N6-Succino-2-amino-2'-deoxyadenylate <=> dZMP + Fumarate (R12851, EC 4.3.2.2). Catalysed by adenylosuccinate lyase: purB.
  dZDP => dZTP. dZDP + ATP <=> dZTP + ADP (R12853, EC 2.7.4.6). Catalysed by nucleoside-diphosphate kinase: ndk.
  Deoxyguanosine <=> Guanine. Deoxyguanosine + Orthophosphate <=> Guanine + 2-Deoxy-D-ribose 1-phosphate (R01969, EC 2.4.2.1). Catalysed by purine-nucleoside phosphorylase: deoD.
  GTP => Guanosine 3'-diphosphate 5'-triphosphate. ATP + GTP <=> AMP + Guanosine 3'-diphosphate 5'-triphosphate (R00429, EC 2.7.6.5). Catalysed by GTP diphosphokinase / guanosine-3',5'-bis(diphosphate) 3'-diphosphatase: relA (MAK48_14125); GTP pyrophosphokinase: yjbM (MAK48_06295), ywaC (MAK48_19870).
  Guanosine 3',5'-bis(diphosphate) <=> GDP. Guanosine 3',5'-bis(diphosphate) + H2O <=> GDP + Diphosphate (R00336, EC 3.1.7.2). Catalysed by GTP diphosphokinase / guanosine-3',5'-bis(diphosphate) 3'-diphosphatase: relA.
  IDP <=> ITP. ATP + IDP <=> ADP + ITP (R00722, EC 2.7.4.6). Catalysed by nucleoside-diphosphate kinase: ndk.
  alpha-D-Ribose 1-phosphate <=> D-Ribose 5-phosphate (R01057, EC 5.4.2.2, 5.4.2.7). Catalysed by phosphoglucomutase: pgcA (MAK48_05110); phosphopentomutase: deoB (MAK48_11920).
  dIDP <=> dITP. ATP + dIDP <=> ADP + dITP (R03530, EC 2.7.4.6). Catalysed by nucleoside-diphosphate kinase: ndk.
  2',3'-Cyclic AMP => 3'-AMP. 2',3'-Cyclic AMP + H2O <=> 3'-AMP (R03537, EC 3.1.4.16). Catalysed by 2',3'-cyclic-nucleotide 2'-phosphodiesterase: ymdB (MAK48_09125).
  2',3'-Cyclic GMP => Guanosine 3'-phosphate. 2',3'-Cyclic GMP + H2O <=> Guanosine 3'-phosphate (R05135, EC 3.1.4.16). Catalysed by 2',3'-cyclic-nucleotide 2'-phosphodiesterase: ymdB.
  Sulfate => Adenylyl sulfate. ATP + Sulfate <=> Diphosphate + Adenylyl sulfate (R00529, EC 2.7.7.4). Catalysed by sulfate adenylyltransferase: sat (MAK48_05925), sat (MAK48_08440).
  Adenylyl sulfate => 3'-Phosphoadenylyl sulfate. ATP + Adenylyl sulfate <=> ADP + 3'-Phosphoadenylyl sulfate (R00509, EC 2.7.1.25). Catalysed by adenylylsulfate kinase: cysC (MAK48_05920), cysC (MAK48_08445).

Modules complete in this genome:
  De novo purine biosynthesis, PRPP + glutamine => IMP (M00048)
  Adenine ribonucleotide biosynthesis, IMP => ADP,ATP (M00049)
